Lipopolysaccharide biosynthesis in Bradyrhizobium diazoefficiens USDA 110
Subsystem of KBase model GCF_000011365.1, a genome-scale metabolic model of Bradyrhizobium diazoefficiens USDA 110. It holds 18 reactions and 10 genes.
The model file names no subsystems; reactions are grouped by the subsystem or pathway that their identifiers have in BiGG, VMH, KEGG or MetaCyc, so a group may be only a fragment of its pathway.

1. phosphoenolpyruvate:D-arabinose-5-phosphate C-(1-carboxyvinyl)transferase (phosphate-hydrolysing, 2-carboxy-2-oxoethyl-forming), EC 2.5.1.55, 4.1.2.16
   H2O + Phosphoenolpyruvate + D-Arabinose5-phosphate => Phosphate + 3-Deoxy-D-manno-octulosonate8-phosphate  (cytosol)
   Genes: bll4800

2. 3-Deoxy-D-manno-octulosonate-8-phosphate 8-phosphohydrolase, EC 3.1.3.45
   H2O + 3-Deoxy-D-manno-octulosonate8-phosphate => Phosphate + KDO  (cytosol)

3. CTP:3-deoxy-D-manno-octulosonate cytidylyltransferase, EC 2.7.7.38
   CTP + KDO => PPi + H+ + CMP-KDO  (cytosol)
   Genes: bll1422

4. CMP-3-deoxy-D-manno-oct-2-ulosonate:(KDO)-lipid IVA 3-deoxy-D-manno-oct-2-ulosonate transferase, EC 2.4.99.13
   CMP-KDO + KDO-lipid IV(A) => CMP + H+ + kdo2-lipid iva  (cytosol)

5. Endotoxin Synthesis (lauroyl transferase), EC 2.3.1.-, 2.3.1.241
   kdo2-lipid iva + Dodecanoyl-ACP => Lauroyl-KDO2-lipid IV(A) + ACP  (cytosol)
   Genes: bll3807

6. Endotoxin Synthesis (myristoyl transferase), EC 2.3.1.-
   Lauroyl-KDO2-lipid IV(A) + Myristoyl-ACP => kdo2-lipid a + ACP  (cytosol)

7. CMP-3-deoxy-D-manno-oct-2-ulosonate:lipid IVA 3-deoxy-D-manno-oct-2-ulosonate transferase, EC 2.4.99.12
   CMP-KDO + Lipid IV(A) => CMP + H+ + KDO-lipid IV(A)  (cytosol)

8. (R)-3-Hydroxytetradecanoly-[acyl-carrier-protein]:UDP-N-acetyl-glucosamine 3-O-(3-hydroxytetradecanoyl)transferase, EC 2.3.1.129
   UDP-N-acetylglucosamine + H+ + HMA => UDP-3-O-(beta-hydroxymyristoyl)-N-acetylglucosamine + ACP  (cytosol)
   Genes: bll4849

9. UDP-3-O-[(3R)-3-hydroxymyristoyl]-N-acetylglucosamine amidohydrolase, EC 3.5.1.108
   H2O + UDP-3-O-(beta-hydroxymyristoyl)-N-acetylglucosamine <=> Acetate + UDP-3-O-(beta-hydroxymyristoyl)-D-glucosamine  (cytosol)
   Genes: bll6595

10. (3R)-3-hydroxymyristoyl-[acyl-carrier protein]:UDP-3-O-[(3R)-3-hydroxymyristoyl]-alpha-D-glucosamine N-acetyltransferase, EC 2.3.1.191
   UDP-3-O-(beta-hydroxymyristoyl)-D-glucosamine + HMA => UDP-2,3-bis(3-hydroxytetradecanoyl)glucosamine + ACP  (cytosol)
   Genes: bll4852

11. UDP-2,3-bis(3-hydroxytetradecanoyl)glucosamine:2,3-bis-(3-hydroxytetradecanoyl)-alpha-D-glucosaminyl-1-phosphate 2,3-bis(3-hydroxytetradecanoyl)-glucosaminyltransferase, EC 2.4.1.182
   UDP-2,3-bis(3-hydroxytetradecanoyl)glucosamine + Lipid X <=> UDP + Lipid A disaccharide  (cytosol)
   Genes: bll4847

12. ATP:2,3,2',3'-tetrakis(3-hydroxytetradecanoyl)-D-glucosaminyl-beta-D-1,6-glucosaminyl-alpha-phosphate 4-O'-phosphotransferase, EC 2.7.1.130
   ATP + Lipid A disaccharide <=> ADP + H+ + Lipid IV(A)  (cytosol)
   Genes: bll7514

13. UDP-2,3-bis[(3R)-3-hydroxymyristoyl]-alpha-D-glucosamine 2,3-bis[(3R)-3-hydroxymyristoyl]-beta-D-glucosaminyl 1-phosphate phosphohydrolase, EC 3.6.1.54
   H2O + UDP-2,3-bis(3-hydroxytetradecanoyl)glucosamine => 2 H+ + UMP + Lipid X  (cytosol)

14. D-glycero-beta-D-manno-heptose-7-phosphate aldose-ketose-isomerase, EC 5.3.1.28
   Sedoheptulose7-phosphate => D-Glycero-D-manno-heptose7-phosphate  (cytosol)

15. ATP:D-glycero-beta-D-manno-heptose 7-phosphate 1-phosphotransferase, EC 2.7.1.167
   ATP + D-Glycero-D-manno-heptose7-phosphate => ADP + H+ + D-Glycero-D-manno-heptose1-7-bisphosphate  (cytosol)

16. D-glycero-beta-D-manno-heptose 1,7-bisphosphate 7-phosphohydrolase, EC 3.1.3.82
   H2O + D-Glycero-D-manno-heptose1-7-bisphosphate => Phosphate + D-Glycero-D-manno-heptose1-phosphate  (cytosol)
   Genes: blr5988

17. ATP:D-glycero-beta-D-manno-heptose 1-phosphate adenylyltransferase, EC 2.7.7.70
   ATP + D-Glycero-D-manno-heptose1-phosphate => PPi + ADP-D-glycero-D-manno-heptose  (cytosol)

18. ADP-D-glycero-D-manno-heptose 6-epimerase, EC 5.1.3.20
   ADP-D-glycero-D-manno-heptose <=> ADP-L-glycero-D-manno-heptose  (cytosol)
   Genes: bll5928